Sediminibacterium (asaldivar93/cobra): Reactions with no subsystem (part 3 of 6)
Organism: an organism or community that the file does not name
1168 reactions and 2657 genes.

reaction | equation | compartment | EC | gene rule | PMID
_UDP_NACMURALA_GLU_LIG_RXN_Seum | NTMMCWJNQNKACG-KBKUWGQMSA-K + D-Glutamate + ATP <-> OJZCATPXPWFLHF-HPUCEMLMSA-N + Phosphate + ADP + PROTON cy | cytosol | - | G-9476 or G185E-6363 or EG10620 | -
_R102_RXN_Seum | L-2,4-Diaminobutanoate + Acetyl-CoA <-> PROTON cy + (2S)-2-azaniumyl-4-acetamidobutanoate + Coenzyme A | cytosol | - | G-131 | -
_R103_RXN_Seum | (2S)-2-azaniumyl-4-acetamidobutanoate -> Ectoine + H2O | cytosol | - | G-132 | -
_BM_Ectoine_Seum | 0.000106 Ectoine -> Ectoine | cytosol | - | - | -
_L_LACTATE_DEHYDROGENASE_RXN_Seum | Pyruvate + Nicotinamide adenine dinucleotide - reduced + PROTON cy <-> L-Lactate + Nicotinamide adenine dinucleotide | cytosol | - | G-214 or G-152 or G-6661 or G-9036 or G-9948 or G-9976 | -
_ALKANE_1_MONOOXYGENASE_RXN_Seum | CH3-[CH2]6-CH3 + O2 + 2 PROTON cy + 2 Reduced rubredoxin <-> 1-Octanol + 2 Oxidized rubredoxin + H2O | cytosol | - | G185E-7526 or G185E-7524 or G-109 or G-2904 or G-2902 | -
_RUBREDOXIN__NAD__REDUCTASE_RXN_Seum | Nicotinamide adenine dinucleotide - reduced + Oxidized rubredoxin <-> Nicotinamide adenine dinucleotide + Reduced rubredoxin + PROTON cy | cytosol | - | G-2906 or G-109 | -
_GTPPYPHOSKIN_RXN_Seum | ATP + GTP <-> Guanosine 3'-diphosphate 5'-triphosphate + AMP + PROTON cy | cytosol | - | EG10835 | -
_RXN0_6427_Seum | Guanosine 3'-diphosphate 5'-triphosphate + H2O -> GTP + Diphosphate | cytosol | - | EG10966 | -
_PPPGPPHYDRO_RXN_Seum | H2O + Guanosine 3'-diphosphate 5'-triphosphate -> PROTON cy + Phosphate + Guanosine 3',5'-bis(diphosphate) | cytosol | - | EG10413 | -
_PPGPPSYN_RXN_Seum | Guanosine 3',5'-bis(diphosphate) + H2O -> Diphosphate + GDP | cytosol | - | EG10966 | -
_4_CARBOXYMUCONOLACTONE_DECARBOXYLASE_RXN_Seum | PROTON cy + (2R)-2-(carboxymethyl)-5-oxo-2,5-dihydrofuran-2-carboxylic acid -> CO2 + 5-Oxo-4,5-dihydrofuran-2-acetate | cytosol | - | G-2288 | -
_3_OXOADIPATE_ENOL_LACTONASE_RXN_Seum | H2O + 5-Oxo-4,5-dihydrofuran-2-acetate -> PROTON cy + 3-Oxoadipate | cytosol | - | G-2289 | -
_3_OXOADIPATE_COA_TRANSFERASE_RXN_Seum | Succinyl-CoA + 3-Oxoadipate -> Succinate + 3-Oxoadipyl-CoA | cytosol | - | G-2291 or G-2290 | -
_RXN_3641_Seum | 3-Oxoadipyl-CoA + Coenzyme A <-> Succinyl-CoA + Acetyl-CoA | cytosol | - | G-2292 or G-9823 or G-12263 or G6718 | -
_RXN_2802_Seum | 2 Acetyl-CoA + CO2 + ETF-Oxidized + 2 Nicotinamide adenine dinucleotide phosphate - reduced + 2 PROTON cy -> Coenzyme A + ETF-Reduced + Glyoxylate + 2 Nicotinamide adenine dinucleotide phosphate + Propanoyl-CoA | cytosol | - | - | - Closed in the default model.
_SERINE_GLYOXYLATE_AMINOTRANSFERASE_RXN_Seum | Glyoxylate + L-Serine <-> Glycine + Hydroxypyruvate | cytosol | - | G-3301 or G-3286 or AGT1 | -
_5_AMINOLEVULINIC_ACID_SYNTHASE_RXN_Seum | PROTON cy + Glycine + Succinyl-CoA -> CO2 + Coenzyme A + 5-Amino-4-oxopentanoate | cytosol | - | G-9025 or G-10074 or HS08311 or HS00424 or G-34494 | -
_GLYRIBONUCSYN_RXN_Seum | 5-Phospho-beta-D-ribosylamine + ATP + Glycine <-> PROTON cy + ADP + Phosphate + N1-(5-Phospho-D-ribosyl)glycinamide | cytosol | - | YGL234W or HS08358 or EG10792 | -
_RXN0_2044_Seum | (3S)-3-Hydroxyadipyl-CoA + Nicotinamide adenine dinucleotide <-> PROTON cy + 3-Oxoadipyl-CoA + Nicotinamide adenine dinucleotide - reduced | cytosol | - | G6716 | -
_RXN_2401_Seum | Benzoyl-CoA + Nicotinamide adenine dinucleotide phosphate - reduced + PROTON cy + O2 <-> 2,3-epoxy-2,3-dihydrobenzoyl-CoA + Nicotinamide adenine dinucleotide phosphate + H2O | cytosol | - | G-2242 or G-2241 | -
_RXN_11054_Seum | 2,3-epoxy-2,3-dihydrobenzoyl-CoA + 2 H2O -> 3'-phosphoadenosine 5'-{3-[(3R)-3-hydroxy-2,2-dimethyl-4-oxo-4-({3-[(2-{[(3Z)-6-oxohex-3-enoyl]sulfanyl}ethyl)amino]-3-oxopropyl}amino)butyl] dihydrogen diphosphate} + Formate + PROTON cy | cytosol | - | G-11804 | -
_RXN_11053_Seum | 3'-phosphoadenosine 5'-{3-[(3R)-3-hydroxy-2,2-dimethyl-4-oxo-4-({3-[(2-{[(3Z)-6-oxohex-3-enoyl]sulfanyl}ethyl)amino]-3-oxopropyl}amino)butyl] dihydrogen diphosphate} + Nicotinamide adenine dinucleotide phosphate + H2O -> 3'-phosphoadenosine 5'-{3-[(3R)-4-({3-[(2-{[(3Z)-5-carboxypent-3-enoyl]sulfanyl}ethyl)amino]-3-oxopropyl}amino)-3-hydroxy-2,2-dimethyl-4-oxobutyl] dihydrogen diphosphate} + Nicotinamide adenine dinucleotide phosphate - reduced + 2 PROTON cy | cytosol | - | G-11807 | -
_RXN_2424_Seum | 3'-phosphoadenosine 5'-{3-[(3R)-4-({3-[(2-{[(3Z)-5-carboxypent-3-enoyl]sulfanyl}ethyl)amino]-3-oxopropyl}amino)-3-hydroxy-2,2-dimethyl-4-oxobutyl] dihydrogen diphosphate} <-> (E)-3,4-dehydroadipoyl-CoA | cytosol | - | - | -
_RXN_2425_Seum | (E)-3,4-dehydroadipoyl-CoA + H2O <-> (3S)-3-Hydroxyadipyl-CoA | cytosol | - | G-12264 | -
_RXN0_6512_Seum | 3-oxo-5,6-dehydrosuberyl-CoA + Coenzyme A <-> (E)-3,4-dehydroadipoyl-CoA + Acetyl-CoA | cytosol | - | G-12263 or HS00752 or YIL160C or G6718 | -
_MALYL_COA_LYASE_RXN_Seum | (3S)-3-Carboxy-3-hydroxypropanoyl-CoA <-> Glyoxylate + Acetyl-CoA | cytosol | - | G-2882 or G-10359 or G-10372 or G-12545 or G-54992 or G-12554 | -
_RXN_7743_Seum | Acetyl-CoA + Pyruvate + H2O -> PROTON cy + (2R)-2-Hydroxy-2-methylbutanedioate + Coenzyme A | cytosol | - | G-9230 or G-9235 | -
_R_2_METHYLMALATE_DEHYDRATASE_RXN_Seum | (2R)-2-Hydroxy-2-methylbutanedioate <-> Citraconate + H2O | cytosol | - | G-9233 or G-9232 or G-10404 or G-10403 | -
_RXN_7744_Seum | Citraconate + H2O <-> D-erythro-3-Methylmalate | cytosol | - | G-9233 or G-9232 or G-10404 or G-10403 | -
_RXN_7745_Seum | D-erythro-3-Methylmalate + Nicotinamide adenine dinucleotide -> 2-Oxobutanoate + CO2 + Nicotinamide adenine dinucleotide - reduced | cytosol | - | G-9234 or G-10405 | -
_HYDROXYPYRUVATE_REDUCTASE_RXN_Seum | Hydroxypyruvate + Nicotinamide adenine dinucleotide - reduced + PROTON cy <-> (R)-Glycerate + Nicotinamide adenine dinucleotide | cytosol | - | G-2881 or G-3341 or HS06275 or AT1G12550 or AT1G79870 | -
_GKI_RXN_Seum | (R)-Glycerate + ATP -> PROTON cy + D-Glycerate 2-phosphate + ADP | cytosol | - | G-80400 or G-3281 or G-11773 or G6283 or EG11175 | -
_GLYCERATE_DEHYDROGENASE_RXN_Seum | PROTON cy + Hydroxypyruvate + Nicotinamide adenine dinucleotide - reduced <-> (R)-Glycerate + Nicotinamide adenine dinucleotide | cytosol | - | AT1G68010 | -
_GLY3KIN_RXN_Seum | (R)-Glycerate + ATP -> PROTON cy + 3-Phospho-D-glycerate + ADP | cytosol | - | AT1G80380 | - Closed in the default model.
_BM_Intracellular_Metabolites_Seum | 1e-06 D-Ribose 5-phosphate + 1e-06 1,6-di-O-phosphono-beta-D-fructofuranose + 3e-06 Beta-D-Fructose 6-phosphate + 3e-06 Glyceraldehyde 3-phosphate + 1.5e-07 6-Phospho-D-gluconate + 3e-09 2-Dehydro-3-deoxy-D-gluconate 6-phosphate + 6e-06 3-Phospho-D-glycerate + 5e-06 Phosphoenolpyruvate + 1.5e-05 Pyruvate + 1e-07 Acetyl-CoA + 2e-06 Succinate + 4e-06 L-Malate + 1e-06 Fumarate + 1e-06 Citrate + 1e-06 (R)-Glycerate + 2.9e-05 Diphosphate -> Intracellular_Metabolites | cytosol | - | - | -
_DIAMINOPIMELATE_DEHYDROGENASE_RXN_Seum | (2S)-2-amino-6-oxoheptanedioic acid + Ammonia + Nicotinamide adenine dinucleotide phosphate - reduced + PROTON cy <-> Meso-2,6-Diaminoheptanedioate + Nicotinamide adenine dinucleotide phosphate + H2O | cytosol | - | G-5087 or G-5101 | -
_UDP_NACMURALGLDAPLIG_RXN_Seum | OJZCATPXPWFLHF-HPUCEMLMSA-N + Meso-2,6-Diaminoheptanedioate + ATP <-> PROTON cy + UDP-N-acetylmuramoyl-L-alanyl-D-gamma-glutamyl-meso-2,6-diaminopimelate + Phosphate + ADP | cytosol | - | G185E-6366 or EG10621 | -
_RXN_4821_Seum | PROTON cy + (2S)-2,3,4,5-tetrahydropyridine-2,6-dicarboxylate + H2O -> (2S)-2-amino-6-oxoheptanedioic acid | cytosol | - | - | -
_RXN_7746_Seum | PROTON cy + (2S)-2-methyl-3-oxobutanedioic acid -> 2-Oxobutanoate + CO2 | cytosol | - | - | -
_2_OXOBUTYRATE_SYNTHASE_RXN_Seum | CO2 + Propanoyl-CoA + PROTON cy + 2 Reduced ferredoxin -> 2-Oxobutanoate + Coenzyme A + 2 Oxidized ferredoxin | cytosol | - | G-9244 | -
_2139_RXN_Seum | N2-Acetyl-L-ornithine + Carbamoyl phosphate <-> PROTON cy + (2S)-2-(acetylamino)-5-[(aminocarbonyl)amino]pentanoic acid + Phosphate | cytosol | - | G-9346 | -
_RXN_7933_Seum | (2S)-2-(acetylamino)-5-[(aminocarbonyl)amino]pentanoic acid + H2O -> L-Citrulline + Acetate | cytosol | - | G-9347 | -
_KYNURENINE_3_MONOOXYGENASE_RXN_Seum | L Kynurenine + O2 + Nicotinamide adenine dinucleotide phosphate - reduced + PROTON cy -> 3 Hydroxy L kynurenine + H2O + Nicotinamide adenine dinucleotide phosphate | cytosol | - | YBL098W or HS04082 or G-44444 | -
_3_HYDROXY_KYNURENINASE_RXN_Seum | 3 Hydroxy L kynurenine + H2O -> PROTON cy + 3 Hydroxyanthranilate + L-Alanine | cytosol | - | YLR231C or G-11454 or HS03952 | -
_113116_RXN_Seum | 3 Hydroxyanthranilate + O2 -> (E,E)-2-amino-3-(3-oxoprop-1-enyl)but-2-enedioate | cytosol | - | YJR025C or G-10161 or HS08749 or G-12004 | -
_RXN_5721_Seum | (E,E)-2-amino-3-(3-oxoprop-1-enyl)but-2-enedioate -> Quinolinate + H2O + PROTON cy | cytosol | - | - | -
_27713_RXN_Seum | PROTON cy + 1-O-phosphono-alpha-D-mannopyranose + GTP <-> GDP-D-mannose + Diphosphate | cytosol | - | AT2G39770 or G-10182 or G-10184 or G-10181 or EG10161 | -
_GDPMANDEHYDRA_RXN_Seum | GDP-D-mannose -> GDP-4-dehydro-6-deoxy-D-mannose + H2O | cytosol | - | AT3G51160 or G-9848 or G-9852 or G-10340 or G-10345 or G-43700 or EG11787 | -
_GDP_6_DEOXY_D_TALOSE_4_DEHYDROGENASE_RXN_Seum | GDP-4-dehydro-6-deoxy-D-mannose + Nicotinamide adenine dinucleotide - reduced + PROTON cy <-> GDP-6-deoxy-D-talose + Nicotinamide adenine dinucleotide | cytosol | - | G-10341 | -
_GDP_4_DEHYDRO_D_RHAMNOSE_REDUCTASE_RXN_Seum | GDP-4-dehydro-6-deoxy-D-mannose + Nicotinamide adenine dinucleotide - reduced + PROTON cy <-> GDP-6-deoxy-D-mannose + Nicotinamide adenine dinucleotide | cytosol | - | G-9851 or G-9853 | -
_RXN_8953_Seum | GDP-4-dehydro-6-deoxy-D-mannose + L-Glutamate <-> GDP-4-amino-4,6-dideoxy-alpha-D-mannose(1-) + 2-Oxoglutarate | cytosol | - | G-10346 | -
_BRANCHED_CHAINAMINOTRANSFERVAL_RXN_Seum | L-Glutamate + 3-Methyl-2-oxobutanoate <-> L-Valine + 2-Oxoglutarate | cytosol | - | G-9096 or YHR208W or G-9241 or EG10497 | -
_ORNITHINE_GLU_AMINOTRANSFERASE_RXN_Seum | Ornithine + 2-Oxoglutarate <-> L-Glutamate + L-Glutamate 5-semialdehyde | cytosol | - | G-277 or G-5882 or HS00832 or YLR438W or G-8985 or G-14643 or AT5G46180 | -
_GLUTRACE_RXN_Seum | L-Glutamate <-> D-Glutamate | cytosol | - | G185E-5517 or G-11846 or EG11204 | -
_RXN_12234_Seum | CPD-13162 + L-Glutamate -> CPD-13163 + 2-Oxoglutarate | cytosol | - | G-12619 | -
_RXN_10814_Seum | 2-oxo-3-phenylpropanoate + L-Glutamate <-> L-Phenylalanine + 2-Oxoglutarate | cytosol | - | G-11507 or G-17922 or G-17921 or YGL202W or G-276 or G-272 or EG11040 or EG10096 or EG10497 | -
_ASPAMINOTRANS_RXN_Seum | Oxaloacetate + L-Glutamate <-> 1-deoxy-1-(N6-lysino)-D-fructose + 2-Oxoglutarate | cytosol | - | G-9576 or G-9912 or G-9913 or YLR027C or G-9927 or G-9928 or G-12236 or G-15379 or EG10096 | -
_GLUTAMATE_SYNTHASE_FERREDOXIN_RXN_Seum | 2-Oxoglutarate + L-Glutamine + 2 PROTON cy + 2 Reduced ferredoxin -> 2 L-Glutamate + 2 Oxidized ferredoxin | cytosol | - | SYNPCC7942_0890 or AT5G04140 | -
_L_GLN_FRUCT_6_P_AMINOTRANS_RXN_Seum | Beta-D-Fructose 6-phosphate + L-Glutamine <-> D-Glucosamine 6-phosphate + L-Glutamate | cytosol | - | G-10016 or HS09974 or G-10018 or G-12599 or G-12600 or G-14914 or AT3G24090 or G-58748 or EG10382 | -
_54210_RXN_Seum | D-Glucosamine 6-phosphate <-> D-Glucosamine 1-phosphate | cytosol | - | EG11553 or G-58750 or G-12601 | -
_RXN_12231_Seum | PROTON cy + D-Glucosamine 1-phosphate + GTP <-> CPD-13160 + Diphosphate | cytosol | - | G-12602 | -
_RXN_12232_Seum | CPD-13160 + Acetyl-CoA <-> PROTON cy + CPD-13161 + Coenzyme A | cytosol | - | G-12615 | -
_RXN_12233_Seum | CPD-13161 -> CPD-13162 + H2O | cytosol | - | G-12617 | -
_OROTPDECARB_RXN_Seum | PROTON cy + Orotidine 5'-phosphate -> CO2 + UMP | cytosol | - | AT3G54470 or BSU15550 or YEL021W or EG10809 | -
_RXN_12002_Seum | ATP + UMP <-> ADP + UDP | cytosol | - | HS08663 or AT5G26667 or YKL024C or EG11539 | -
_URIDINEKIN_RXN_Seum | Uridine + ATP <-> PROTON cy + UMP + ADP | cytosol | - | AT5G40870 or HS05429 or HS07003 or YNR012W or EG11701 | -
_DIHYDROOROT_RXN_Seum | PROTON cy + N-Carbamoyl-L-aspartate <-> (S)-Dihydroorotate + H2O | cytosol | - | HS01483 or BSU15500 or YLR420W or EG10806 | -
_ASPCARBTRANS_RXN_Seum | 1-deoxy-1-(N6-lysino)-D-fructose + Carbamoyl phosphate <-> PROTON cy + N-Carbamoyl-L-aspartate + Phosphate | cytosol | - | G-209 or HS01483 or AT3G20330 or BSU15490 or YJL130C or EG10811 or EG10805 | -
_RXN_5901_Seum | Acetoacetyl-CoA + Nicotinamide adenine dinucleotide phosphate - reduced + PROTON cy -> (3R)-3-Hydroxybutanoyl-CoA + Nicotinamide adenine dinucleotide phosphate | cytosol | - | G-9969 or G-10357 or G-14621 | -
_3_HYDROXBUTYRYL_COA_DEHYDRATASE_RXN_Seum | (3R)-3-Hydroxybutanoyl-CoA <-> Crotonoyl-CoA + H2O | cytosol | - | G6708 | -
_RXN_8957_Seum | Crotonoyl-CoA + CO2 + Nicotinamide adenine dinucleotide phosphate - reduced -> (2S)-2-ethylmalonyl-CoA + Nicotinamide adenine dinucleotide phosphate | cytosol | - | G-10363 or G-54993 | -
_RXN_16391_Seum | (2S)-2-ethylmalonyl-CoA -> (2R)-ethylmalonyl-CoA | cytosol | - | G-43891 | -
_RXN_8958_Seum | (2R)-ethylmalonyl-CoA -> (2S)-methylsuccinyl-CoA | cytosol | - | G-43890 | -
_RXN_8959_Seum | (2S)-methylsuccinyl-CoA + ETF-Oxidized + PROTON cy -> 2-methylfumaroyl-CoA + ETF-Reduced | cytosol | - | G-43889 | -
_RXN_8960_Seum | 2-methylfumaroyl-CoA + H2O <-> L-erythro-3-methylmalyl-CoA | cytosol | - | G-10358 or G-12550 or G-15079 | -
_RXN_8961_Seum | L-erythro-3-methylmalyl-CoA <-> Glyoxylate + Propanoyl-CoA | cytosol | - | G-10359 or G-10372 or G-12545 or G-54992 | -
_RXN0_268_Seum | Propanoyl-CoA + Succinate <-> CH3-CH2-COO(-) + Succinyl-CoA | cytosol | - | G-17807 or G7517 | -
_PROPIONATE__COA_LIGASE_RXN_Seum | Coenzyme A + CH3-CH2-COO(-) + ATP -> Propanoyl-CoA + Diphosphate + AMP | cytosol | - | G-478 or G-10393 or G6200 or EG11448 | - Closed in the default model.
_PROPIONYL_COA_CARBOXY_RXN_Seum | ATP + Propanoyl-CoA + Bicarbonate -> PROTON cy + (S)-Methylmalonyl-CoA + Phosphate + ADP | cytosol | - | G-6602 or G-6601 or G-10361 or G-10360 or G-10369 or G-10368 or G-10367 or G-10474 or G-10475 or G-10476 or G-12553 or G-15070 or G-15071 or HS03736 or HS10893 | -
_METHYLMALONYL_COA_EPIM_RXN_Seum | (R)-Methylmalonyl-CoA <-> (S)-Methylmalonyl-CoA | cytosol | - | G-9956 or G-10485 or G-15072 or HS13124 or G-43891 | -
_RXN_9224_Seum | 2-[(2E,6E,10E,14E,18E,22E)-3,7,11,15,19,23,27-heptamethyloctacosa-2,6,10,14,18,22,26-heptaen-1-yl]phenol + O2 + Nicotinamide adenine dinucleotide phosphate - reduced + PROTON cy -> 2-heptaprenyl-6-hydroxyphenol + H2O + Nicotinamide adenine dinucleotide phosphate | cytosol | - | - | -
_RXN_9223_Seum | PROTON cy + 3-[(2E,6E,10E,14E,18E,22E)-3,7,11,15,19,23,27-heptamethyloctacosa-2,6,10,14,18,22,26-heptaen-1-yl]-4-hydroxybenzoic acid -> 2-[(2E,6E,10E,14E,18E,22E)-3,7,11,15,19,23,27-heptamethyloctacosa-2,6,10,14,18,22,26-heptaen-1-yl]phenol + CO2 | cytosol | - | - | -
_RXN_9226_Seum | 2-[(2E,6E,10E,14E,18E,22E)-3,7,11,15,19,23,27-heptamethyloctacosa-2,6,10,14,18,22,26-heptaen-1-yl]-6-methoxyphenol + O2 + Nicotinamide adenine dinucleotide phosphate - reduced + PROTON cy -> 2-[(2E,6E,10E,14E,18E,22E)-3,7,11,15,19,23,27-heptamethyloctacosa-2,6,10,14,18,22,26-heptaen-1-yl]-6-methoxybenzene-1,4-diol + H2O + Nicotinamide adenine dinucleotide phosphate | cytosol | - | - | -
_RXN_9238_Seum | 3-nonaprenyl-4-hydroxybenzoic acid + PROTON cy -> 2-[(2E,6E,10E,14E,18E,22E,26E,30E)-3,7,11,15,19,23,27,31,35-nonamethylhexatriaconta-2,6,10,14,18,22,26,30,34-nonaen-1-yl]phenol + CO2 | cytosol | - | - | -
_RXN_9239_Seum | 2-[(2E,6E,10E,14E,18E,22E,26E,30E)-3,7,11,15,19,23,27,31,35-nonamethylhexatriaconta-2,6,10,14,18,22,26,30,34-nonaen-1-yl]phenol + O2 + Nicotinamide adenine dinucleotide phosphate - reduced + PROTON cy -> 2-nonaprenyl-6-hydroxyphenol + H2O + Nicotinamide adenine dinucleotide phosphate | cytosol | - | G-55023 | -
_RXN_9241_Seum | 2-methoxy-6-(all-trans-nonaprenyl)phenol + O2 + Nicotinamide adenine dinucleotide phosphate - reduced + PROTON cy -> 2-methoxy-6-[(2E,6E,10E,14E,18E,22E,26E,30E)-3,7,11,15,19,23,27,31,35-nonamethylhexatriaconta-2,6,10,14,18,22,26,30,34-nonaen-1-yl]benzene-1,4-diol + H2O + Nicotinamide adenine dinucleotide phosphate | cytosol | - | G-55023 | -
_RXN_9232_Seum | 2-[(2E,6E,10E,14E,18E,22E,26E,30E,34E)-3,7,11,15,19,23,27,31,35,39-decamethyltetraconta-2,6,10,14,18,22,26,30,34,38-decaen-1-yl]phenol + O2 + Nicotinamide adenine dinucleotide phosphate - reduced + PROTON cy -> 2-decaprenyl-6-hydroxyphenol + H2O + Nicotinamide adenine dinucleotide phosphate | cytosol | - | G-55029 | -
_RXN_9231_Seum | PROTON cy + 3-Decaprenyl-4-hydroxybenzoate -> 2-[(2E,6E,10E,14E,18E,22E,26E,30E,34E)-3,7,11,15,19,23,27,31,35,39-decamethyltetraconta-2,6,10,14,18,22,26,30,34,38-decaen-1-yl]phenol + CO2 | cytosol | - | G-55026 | -
_RXN_9234_Seum | 2-[(2E,6E,10E,14E,18E,22E,26E,30E,34E)-3,7,11,15,19,23,27,31,35,39-decamethyltetraconta-2,6,10,14,18,22,26,30,34,38-decaen-1-yl]-6-methoxyphenol + O2 + Nicotinamide adenine dinucleotide phosphate - reduced + PROTON cy -> 2-[(2E,6E,10E,14E,18E,22E,26E,30E,34E)-3,7,11,15,19,23,27,31,35,39-decamethyltetraconta-2,6,10,14,18,22,26,30,34,38-decaen-1-yl]-6-methoxybenzene-1,4-diol + H2O + Nicotinamide adenine dinucleotide phosphate | cytosol | - | G-55029 | -
_H2PTERIDINEPYROPHOSPHOKIN_RXN_Seum | 6-hydroxymethyl dihydropterin + ATP <-> PROTON cy + 6-hydroxymethyl-dihydropterin pyrophosphate + AMP | cytosol | - | G-6819 or G-15929 or G-34502 or EG11374 | -
_H2PTEROATESYNTH_RXN_Seum | 6-hydroxymethyl-dihydropterin pyrophosphate + 4-Aminobenzoate -> 4-{[(2-amino-4-oxo-3,4,7,8-tetrahydropteridin-6-yl)methyl]amino}benzoate + Diphosphate | cytosol | - | G-6819 or G-34502 or EG50011 | -
_SHIKIMATE_5_DEHYDROGENASE_RXN_Seum | PROTON cy + 3-Dehydroshikimate + Nicotinamide adenine dinucleotide phosphate - reduced -> Shikimate + Nicotinamide adenine dinucleotide phosphate | cytosol | - | G-282 or YDR127W or AT3G06350 or G-34510 or EG10077 | -
_SHIKIMATE_KINASE_RXN_Seum | Shikimate + ATP -> PROTON cy + Shikimate 5-phosphate + ADP | cytosol | - | G-283 or YDR127W or AT2G21940 or AT4G39540 or G-34509 or EG10081 or EG10082 | -
_DALADALALIG_RXN_Seum | ATP + 2 D-Alanine <-> ADP + D-Alanyl-D-alanine + PROTON cy + Phosphate | cytosol | - | G185E-7236 or G-11847 or EG10214 or EG10213 | -
_UDP_NACMURALGLDAPAALIG_RXN_Seum | UDP-N-acetylmuramoyl-L-alanyl-D-gamma-glutamyl-meso-2,6-diaminopimelate + D-Alanyl-D-alanine + ATP <-> PROTON cy + UDP-N-acetylmuramoyl-L-alanyl-D-glutamyl-meso-2,6-diaminopimeloyl-D-alanyl-D-alanine + Phosphate + ADP | cytosol | - | G185E-6365 or EG10622 | -
_PHOSNACMURPENTATRANS_RXN_Seum | UDP-N-acetylmuramoyl-L-alanyl-D-glutamyl-meso-2,6-diaminopimeloyl-D-alanyl-D-alanine + (2Z,6Z,10Z,14Z,18Z,22Z,26Z,30Z,34E,38E)-3,7,11,15,19,23,27,31,35,39,43-undecamethyltetratetraconta-2,6,10,14,18,22,26,30,34,38,42-undecaen-1-yl phosphate <-> Undecaprenyl-diphospho-N-acetylmuramoyl-L-alanyl-D-glutamyl-meso-2,6-diaminopimeloyl-D-alanyl-D-alanine + UMP | cytosol | - | EG10604 | -
_NACGLCTRANS_RXN_Seum | Undecaprenyl-diphospho-N-acetylmuramoyl-L-alanyl-D-glutamyl-meso-2,6-diaminopimeloyl-D-alanyl-D-alanine + UDP-N-acetyl-D-glucosamine <-> PROTON cy + C6 + UDP | cytosol | - | EG10623 | -
_RXN_11363_Seum | PROTON cy + 1-O-phosphonato-D-glycero-alpha-D-manno-heptopyranose + GTP <-> GDP-D-glycero-alpha-D-manno-heptose + Diphosphate | cytosol | - | G-11952 | -
_RXN_11364_Seum | D-Glycero-D-manno-heptose 7-phosphate + ATP <-> (5R)-5-[(1R)-1-hydroxy-2-(phosphonooxy)ethyl]-1-O-phosphono-alpha-D-lyxopyranose + ADP + PROTON cy | cytosol | - | G-11951 | -
_RXN_11365_Seum | (5R)-5-[(1R)-1-hydroxy-2-(phosphonooxy)ethyl]-1-O-phosphono-alpha-D-lyxopyranose + H2O -> 1-O-phosphonato-D-glycero-alpha-D-manno-heptopyranose + Phosphate | cytosol | - | G-11950 | -
_111127_RXN_Seum | (4S)-4,6-Dihydroxy-2,5-dioxohexanoate + Nicotinamide adenine dinucleotide - reduced + PROTON cy <-> 2-Dehydro-3-deoxy-D-gluconate + Nicotinamide adenine dinucleotide | cytosol | - | G-12012 or G-43934 or G-44176 or EG12361 | -
_41186_RXN_Seum | PROTON cy + L-2,4-Diaminobutanoate -> 1,3-DIAMINOPROPANE + CO2 | cytosol | - | G-11912 or G-9 or G-12135 or G-58272 | -
_RXN_11565_Seum | L-Aspartate 4-semialdehyde + 1,3-DIAMINOPROPANE + Nicotinamide adenine dinucleotide phosphate - reduced + PROTON cy -> (2S)-2-ammonio-4-[(3-ammoniopropyl)ammonio]butanoate + Nicotinamide adenine dinucleotide phosphate + H2O | cytosol | - | G-12133 or G-55123 | -
_RXN_9380_Seum | PROTON cy + (2S)-2-ammonio-4-[(3-ammoniopropyl)ammonio]butanoate -> 1,7-diamino-4-azaheptane + CO2 | cytosol | - | G-10629 or G-12134 or G-12136 | -
_RXN0_4022_Seum | 7-cyano-7-carbaguanine + 2 Nicotinamide adenine dinucleotide phosphate - reduced + 3 PROTON cy <-> 7-aminomethyl-7-deazaguanine + 2 Nicotinamide adenine dinucleotide phosphate | cytosol | - | G7452 | -
_RXN0_1321_Seum | Guanine34-in-tRNAs + 7-aminomethyl-7-deazaguanine <-> a 7-aminomethyl-7-deazaguanine at position 34 of a tRNA containing GUN anticodon + Guanine | cytosol | - | G12WB-2962 or EG10996 | -
_DEOXYGUANPHOSPHOR_RXN_Seum | Deoxyguanosine + Phosphate <-> Guanine + 2-Deoxy-alpha-D-ribose 1-phosphate | cytosol | - | HS02151 or EG10222 | -
_DEOXYINOPHOSPHOR_RXN_Seum | Deoxyinosine + Phosphate <-> Hypoxanthine + 2-Deoxy-alpha-D-ribose 1-phosphate | cytosol | - | HS02151 or EG10222 | -
_RXN_7682_Seum | Hypoxanthine + Nicotinamide adenine dinucleotide + H2O -> Xanthine + Nicotinamide adenine dinucleotide - reduced + PROTON cy | cytosol | - | AT4G34890 or G-11600 or HS08270 or G7487 or G7486 or G7485 | -
_RXN_12093_Seum | 7-deaza-7-carboxyguanine + Ammonia + ATP <-> PROTON cy + 7-cyano-7-carbaguanine + ADP + Phosphate + H2O | cytosol | - | BSU13720 or G6245 | -
_RXN0_6575_Seum | PROTON cy + 6-carboxy-5,6,7,8-tetrahydropterin -> 7-deaza-7-carboxyguanine + Ammonia | cytosol | - | BSU13740 | -
_RXN_12235_Seum | CPD-13163 + Acetyl-CoA <-> PROTON cy + GDP-2,4-diacetamido-2,4,6-trideoxy-alpha-D-glucopyranose(2-) + Coenzyme A | cytosol | - | G-12620 | -
_RXN_12236_Seum | GDP-2,4-diacetamido-2,4,6-trideoxy-alpha-D-glucopyranose(2-) + H2O -> 2,4-diacetamido-2,4,6-trideoxy-alpha-D-mannopyranose + GDP + PROTON cy | cytosol | - | G-12621 | -
_RXN_12238_Seum | 2,4-diacetamido-2,4,6-trideoxy-alpha-D-mannopyranose + Phosphoenolpyruvate + H2O -> (6S)-5-acetamido-6-[(1R,2R)-1-acetamido-2-hydroxypropyl]-3,5-dideoxy-alpha-L-threo-hex-2-ulopyranosonate + Phosphate | cytosol | - | G-12622 or G-15417 | -
_RXN_12239_Seum | CTP + (6S)-5-acetamido-6-[(1R,2R)-1-acetamido-2-hydroxypropyl]-3,5-dideoxy-alpha-L-threo-hex-2-ulopyranosonate -> CMP-N,N-diacetyllegionaminate + Diphosphate | cytosol | - | G-12623 or G-15418 | -
_RXN_9789_Seum | Thi-S + ATP + PROTON cy <-> Adenylated-ThiS-Proteins + Diphosphate | cytosol | - | BSU11700 or EG11587 | -
_RXN_9788_Seum | Adenylated-ThiS-Proteins + 2 Reduced ferredoxin + Sulfurylated-ThiI -> AMP + 2 Oxidized ferredoxin + Sulfur-Carrier-Proteins-ThiI + Thiocarboxyadenylated-ThiS-Proteins | cytosol | - | G6238 or EG11587 | -
_RXN_14382_Seum | L-Cysteine-Desulfurase-persulfide + Sulfur-Carrier-Proteins-ThiI -> Cysteine-Desulfurase-L-cysteine + Sulfurylated-ThiI | cytosol | - | G7325 | -
_RXN0_308_Seum | L-Cysteine + Cysteine-Desulfurase-L-cysteine <-> L-Alanine + L-Cysteine-Desulfurase-persulfide | cytosol | - | HS01304 or BSU29590 or G-55020 or G7325 | -
_ALANINE__TRNA_LIGASE_RXN_Seum | TRNA(Ala) + L-Alanine + ATP <-> L-Alanyl-tRNA(Ala) + Diphosphate + AMP | cytosol | - | EG10034 | -
_ALANINE_AMINOTRANSFERASE_RXN_Seum | L-Glutamate + Pyruvate <-> 2-Oxoglutarate + L-Alanine | cytosol | - | G-9184 or AT1G70580 or AT1G23310 or G-15380 or HS09332 or HS09610 or G7242 or G7184 or G0-9281 | -
_GLUTAMATE_SYNTHASE_NADH_RXN_Seum | 2-Oxoglutarate + L-Glutamine + Nicotinamide adenine dinucleotide - reduced + PROTON cy -> 2 L-Glutamate + Nicotinamide adenine dinucleotide | cytosol | - | YDL171C | -
_GMP_SYN_GLUT_RXN_Seum | (9-D-Ribosylxanthine)-5'-phosphate + H2O + L-Glutamine + ATP <-> 2 PROTON cy + L-Glutamate + GMP + Diphosphate + AMP | cytosol | - | EG10420 or YMR217W | -
_R341_RXN_Seum | 2 ATP + Hydrogenobyrinate + 2 L-Glutamine + 2 H2O <-> 2 ADP + Hydrogenobyrinate a,c diamide + 2 L-Glutamate + 2 PROTON cy + 2 Phosphate | cytosol | - | G-487 | -
_R342_RXN_Seum | Hydrogenobyrinate a,c diamide + Co2+ + ATP + H2O <-> 3 PROTON cy + Cob(II)yrinate a,c diamide + ADP + Phosphate | cytosol | - | G-491 or G-492 or G-504 | -
_RXN_19344_Seum | Cob(II)yrinate a,c diamide + a <-> cob(II)yrinate a,c-diamide-[corrinoid adenosyltranferase] | cytosol | - | G-10061 or G-505 | -
_R343_RXN_Seum | 2 cob(II)yrinate a,c-diamide-[corrinoid adenosyltranferase] + Flavin adenine dinucleotide reduced <-> 2 cob(I)yrinate a,c-diamide-[corrinoid adenosyltranferase] + Flavin adenine dinucleotide oxidized + 2 PROTON cy | cytosol | - | G-10072 or G-11349 | -
_R344_RXN_Seum | 2 ATP + 2 cob(I)yrinate a,c-diamide-[corrinoid adenosyltranferase] <-> 2 Adenosyl cobyrinate a,c diamide + 2 a + 2 Inorganic triphosphate | cytosol | - | G-10061 or G-505 | -
_R345_RXN_Seum | 4 ATP + Adenosyl cobyrinate a,c diamide + 4 L-Glutamine + 4 H2O <-> 4 ADP + Adenosyl-cobyric acid + 4 L-Glutamate + 4 PROTON cy + 4 Phosphate | cytosol | - | G-506 or G-10064 | -
_RXN_6261_Seum | ATP + Adenosyl-cobyric acid + D-1-Aminopropan-2-ol O-phosphate <-> ADP + Adenosyl cobinamide phosphate + Phosphate + PROTON cy | cytosol | - | G-10069 or G-501 or G-11344 | -
_COBINAMIDEKIN_RXN_Seum | 5'-deoxy-5'-adenosylcobinamide + ATP <-> PROTON cy + Adenosyl cobinamide phosphate + ADP | cytosol | - | G-502 or G-10056 | -
_COBINPGUANYLYLTRANS_RXN_Seum | PROTON cy + Adenosyl cobinamide phosphate + GTP <-> Adenosine-GDP-cobinamide + Diphosphate | cytosol | - | G-502 or G-10056 or G-11343 | -
_RXN_13615_Seum | Decanoyl CoA + ETF-Oxidized + PROTON cy -> Trans-Dec-2-enoyl-CoA + ETF-Reduced | cytosol | - | G-15308 or HS04089 | -
_RXN_13616_Seum | Trans-Dec-2-enoyl-CoA + H2O -> (S)-3-Hydroxydecanoyl-CoA | cytosol | - | G-15310 | -
_RXN_12490_Seum | (S)-3-Hydroxydecanoyl-CoA + Nicotinamide adenine dinucleotide -> 3-Oxodecanoyl-CoA + Nicotinamide adenine dinucleotide - reduced + PROTON cy | cytosol | - | G-15310 | -
_RXN_13617_Seum | 3-Oxodecanoyl-CoA + Coenzyme A -> Octanoyl-CoA (n-C8:0CoA) + Acetyl-CoA | cytosol | - | G-15309 | -
_ACETYL_COA_ACETYLTRANSFER_RXN_Seum | 2 Acetyl-CoA <-> Acetoacetyl-CoA + Coenzyme A | cytosol | - | EG11672 or G-44561 or G-17752 or AT5G48230 or AT5G47720 or G-14620 or G-15031 or G-10356 or G-10255 or HS01167 or HS04399 or G-9968 or YPL028W or G-96 or G-80394 or G-80637 | -
_RXN_8807_Seum | Succinate + Acetyl-CoA -> Succinyl-CoA + Acetate | cytosol | - | G-10131 or G-10253 or G-15976 or G-17807 | -
_METHYLMALONYL_COA_MUT_RXN_Seum | Succinyl-CoA <-> (R)-Methylmalonyl-CoA | cytosol | - | G-9958 or G-9957 or G-10362 or G-10487 or G-10486 or G-15077 or G-15078 or HS07322 or EG11444 | -
_SUCCCOASYN_RXN_Seum | Succinate + Coenzyme A + ATP <-> Succinyl-CoA + ADP + Phosphate | cytosol | - | G-10133 or G-10132 or G-10138 or G-10137 or HS08877 or HS06116 or G185E-5106 or G185E-5107 or G-18025 or G-18026 or EG10981 or EG10982 | -
_RXNI_2_Seum | Succinyl-CoA + Acetoacetate -> Succinate + Acetoacetyl-CoA | cytosol | - | HP0691 or HP0692 or HS01447 | -
_TDPFUCACTRANS_RXN_Seum | UIVJXHWSIFBBCY-FQLHZTMTSA-M + Acetyl-CoA <-> PROTON cy + YHXQWYBLXUELDA-HYPDDMKDSA-L + Coenzyme A | cytosol | - | EG11455 | -
_RXN_7657_Seum | PROTON cy + 2 methylpropanal + Nicotinamide adenine dinucleotide - reduced <-> Isobutyl alcohol + Nicotinamide adenine dinucleotide | cytosol | - | YDL168W or YOL086C or YMR303C or YMR083W or YGL256W or YBR145W | -
_RXN_7643_Seum | 3-Methyl-2-oxobutanoate + PROTON cy -> 2 methylpropanal + CO2 | cytosol | - | G-10082 or YGR087C or YLR134W or YLR044C | -
_ACETOLACTREDUCTOISOM_RXN_Seum | (S)-2-Acetolactate + Nicotinamide adenine dinucleotide phosphate - reduced + PROTON cy -> (R)-2,3-Dihydroxy-3-methylbutanoate + Nicotinamide adenine dinucleotide phosphate | cytosol | - | G-34522 or EG10495 | -
_DIHYDROXYISOVALDEHYDRAT_RXN_Seum | (R)-2,3-Dihydroxy-3-methylbutanoate -> 3-Methyl-2-oxobutanoate + H2O | cytosol | - | G-9240 or G-34523 or EG10496 | -
_2_ISOPROPYLMALATESYN_RXN_Seum | 3-Methyl-2-oxobutanoate + Acetyl-CoA + H2O <-> PROTON cy + 3-Carboxy-3-hydroxy-4-methylpentanoate + Coenzyme A | cytosol | - | EG11226 | -
_3_ISOPROPYLMALISOM_RXN_Seum | 3-Carboxy-3-hydroxy-4-methylpentanoate <-> 2-Isopropylmaleate + H2O | cytosol | - | G-9233 or G-9232 or G-10404 or G-10403 or G-14983 | -
_RXN_8991_Seum | 2-Isopropylmaleate + H2O <-> 3-Carboxy-2-hydroxy-4-methylpentanoate | cytosol | - | G-9233 or G-9232 or G-10404 or G-10403 | -
_3_ISOPROPYLMALDEHYDROG_RXN_Seum | 3-Carboxy-2-hydroxy-4-methylpentanoate + Nicotinamide adenine dinucleotide <-> 3-Carboxy-4-methyl-2-oxopentanoate + Nicotinamide adenine dinucleotide - reduced + PROTON cy | cytosol | - | YCL018W or AT5G14200 or G-9234 or G-10405 or G-16018 or G6986 or EG11577 | -
_RXN_7800_Seum | PROTON cy + 3-Carboxy-4-methyl-2-oxopentanoate -> 4-Methyl-2-oxopentanoate + CO2 | cytosol | - | YCL018W or AT5G14200 or G-9234 or G-10405 or G-16018 or G6986 or EG11577 | -
_ACETOLACTSYN_RXN_Seum | PROTON cy + 2 Pyruvate -> (S)-2-Acetolactate + CO2 | cytosol | - | G-6663 or G-9238 or G-9236 or G-11666 or G-34518 or G-34519 or EG10501 or G8221 or EG10502 or EG10494 or EG10499 or EG10500 | -
_ACETOLACTATE_DECARBOXYLASE_RXN_Seum | PROTON cy + (S)-2-Acetolactate -> R Acetoin + CO2 | cytosol | - | G-6681 or G-6682 or G-15409 | -
_RR_BUTANEDIOL_DEHYDROGENASE_RXN_Seum | R Acetoin + Nicotinamide adenine dinucleotide - reduced + PROTON cy <-> (2R,3R)-butane-2,3-diol + Nicotinamide adenine dinucleotide | cytosol | - | YAL060W | -
_RXN_11035_Seum | R Acetoin + Nicotinamide adenine dinucleotide - reduced + PROTON cy <-> (2R,3S)-butane-2,3-diol + Nicotinamide adenine dinucleotide | cytosol | - | G-6713 or G-17774 | -
_RXN_11034_Seum | (3S)-3-hydroxybutan-2-one + Nicotinamide adenine dinucleotide - reduced + PROTON cy <-> (2R,3S)-butane-2,3-diol + Nicotinamide adenine dinucleotide | cytosol | - | YAL060W | -
_RXN_6081_Seum | (S)-2-Acetolactate + A + PROTON cy -> Diacetyl + CO2 + A(H2) | cytosol | - | - | -
_RXN_11036_Seum | Diacetyl + Nicotinamide adenine dinucleotide - reduced + PROTON cy -> R Acetoin + Nicotinamide adenine dinucleotide | cytosol | - | YAL060W | -
_RXN_11032_Seum | Diacetyl + Nicotinamide adenine dinucleotide - reduced + PROTON cy -> (3S)-3-hydroxybutan-2-one + Nicotinamide adenine dinucleotide | cytosol | - | G-6713 or G-6763 or G-17774 or EG12133 | -
_SS_BUTANEDIOL_DEHYDROGENASE_RXN_Seum | (3S)-3-hydroxybutan-2-one + Nicotinamide adenine dinucleotide - reduced + PROTON cy <-> (2S,3S)-butane-2,3-diol + Nicotinamide adenine dinucleotide | cytosol | - | G-6763 or G-6731 or G-17774 | -
_RXN_9228_Seum | 2-methoxy-3-methyl-6-all-trans-heptaprenyl-1,4-benzoquinol + O2 + A(H2) <-> 2-heptaprenyl-3-methyl-5-hydroxy-6-methoxy-1,4-benzoquinol + H2O + A | cytosol | - | - | -
_RXN_9243_Seum | 2-methoxy-3-methyl-6-all-trans-nonaprenyl-1,4-benzoquinol + O2 + A(H2) <-> 3-demethylubiquinol-9 + H2O + A | cytosol | - | G-10591 or G-10592 | -
_RXN_9236_Seum | 2-decaprenyl-6-methoxy-3-methyl-1,4-benzoquinol + O2 + A(H2) <-> 2-decaprenyl-5-hydroxy-6-methoxy-3-methyl-1,4-benzoquinol + H2O + A | cytosol | - | HS09521 or G-55031 | -
_RXN_12104_Seum | an epoxyqueuosine at position 34 of a tRNA containing GUN anticodon + A(H2) <-> a queuosine34 in tRNA + A + H2O | cytosol | - | G12WB-675 or HP0100 or G7843 | -
_OCTAPRENYL_METHYL_METHOXY_BENZOQ_OH_RXN_Seum | 2-Octaprenyl-3-methyl-6-methoxy- 1,4-benzoquinol + O2 + A(H2) <-> 2-Octaprenyl-3-methyl-5-hydroxy-6-methoxy-1,4-benzoquinol + H2O + A | cytosol | - | G-55024 or G6365 | -
_RXN_15198_Seum | Tyramine + A + H2O -> 4-Hydroxyphenylacetaldehyde + A(H2) + Ammonia | cytosol | - | - | -
_RXN_15339_Seum | a trans-delta20-39-hydroxy-40-methyl-C60:1-[acp] + A <-> a trans-delta20-39-oxo-40-methyl-C60:1-[acp] + A(H2) | cytosol | - | G185E-4279 | -
_RXN_15338_Seum | a cis-delta21-39-hydroxy-40-methyl-C59:1-[acp] + A <-> a cis-delta21-39-oxo-40-methyl-C59:1-[acp] + A(H2) | cytosol | - | G185E-4279 | -
_RXN1G_1530_Seum | 3-oxo-C87-trans-keto-mycolate-pks13 + A(H2) <-> C87-trans-keto-mycolate-pks13 + A | cytosol | - | G185E-6745 | -
_RXN1G_1529_Seum | 3-oxo-C86-cis-keto-mycolate-pks13 + A(H2) <-> C86-cis-keto-mycolate-pks13 + A | cytosol | - | G185E-6745 | -
_RXN1G_1528_Seum | 3-oxo-C86-trans-methoxy-mycolate-pks13 + A(H2) <-> C86-trans-methoxy-mycolate-pks13 + A | cytosol | - | G185E-6745 | -
_RXN1G_1527_Seum | 3-oxo-C85-cis-methoxy-mycolate-pks13 + A(H2) <-> C85-cis-methoxy-mycolate-pks13 + A | cytosol | - | G185E-6745 | -
_RXN1G_1486_Seum | 3-oxo-C78-alpha-mycolate-pks13 + A(H2) <-> C78-alpha-mycolate-pks13 + A | cytosol | - | G185E-6745 | -
_RXN_11738_Seum | 2-hydroxy-3-sulfopropanoic acid + A <-> 3spyr + A(H2) | cytosol | - | G-12225 | -
_RXN_11737_Seum | 3spyr + L-Glutamate -> L-Cysteate + 2-Oxoglutarate | cytosol | - | G-12235 or G-12236 | -
_GLUTAMATESYN_RXN_Seum | 2-Oxoglutarate + L-Glutamine + Nicotinamide adenine dinucleotide phosphate - reduced + PROTON cy -> 2 L-Glutamate + Nicotinamide adenine dinucleotide phosphate | cytosol | - | EG10403 or EG10404 or G-9964 or G-9965 or G-9961 or G-9960 or G-9959 | -
_RXN_15003_Seum | L-Glutamate + LysW-C-Terminal-L-Glutamate + ATP -> LysW-L-glutamate + ADP + Phosphate + PROTON cy | cytosol | - | G-17812 | -
_RXN_15005_Seum | LysW-L-glutamate + ATP -> LysW-L-glutamate-5-phosphate + ADP | cytosol | - | G-17813 | -
_RXN_15006_Seum | LysW-L-glutamate-5-phosphate + Nicotinamide adenine dinucleotide phosphate - reduced + PROTON cy -> LysW-L-glutamate 5-semialdehyde + Nicotinamide adenine dinucleotide phosphate + Phosphate | cytosol | - | G-17814 | -
_RXN0_723_Seum | Formate + CTP + PROTON cy -> DCTP + CO2 + H2O | cytosol | - | EG11417 | -
_DCDPKIN_RXN_Seum | DCDP + ATP <-> DCTP + ADP | cytosol | - | HS04463 or HS00300 or AT4G09320 or YKL067W or EG10650 or EG10032 | -
_DCTP_DEAM_RXN_Seum | PROTON cy + H2O + DCTP -> Ammonia + DUTP | cytosol | - | G-12116 or EG11418 | -
_DUTP_PYROP_RXN_Seum | DUTP + H2O -> PROTON cy + DUMP + Diphosphate | cytosol | - | G-12118 or HS05235 or AT3G46940 or G7164 or EG10251 | -
_RXN0_724_Seum | Formate + UTP + PROTON cy -> DUTP + CO2 + H2O | cytosol | - | EG11417 | -
_DUDPKIN_RXN_Seum | DUDP + ATP <-> DUTP + ADP | cytosol | - | HS04463 or HS00300 or AT4G09320 or YKL067W or EG10650 | -
_THYKI_RXN_Seum | Thymidine + ATP <-> PROTON cy + DTMP + ADP | cytosol | - | G-15530 or HS09420 or HS09657 or AT5G23070 or AT3G07800 or GJAJ-5254 or EG10994 | -
_CYTIDEAM_RXN_Seum | PROTON cy + H2O + Deoxycytidine -> Deoxyuridine + Ammonia | cytosol | - | HS08334 or AT2G19570 or YLR245C or BSU25300 or EG10137 | -
_DURIDKI_RXN_Seum | Deoxyuridine + ATP -> PROTON cy + DUMP + ADP | cytosol | - | G-15530 or HS09420 or HS09657 or AT5G23070 or AT3G07800 or AT1G72040 or GJAJ-5254 or EG10994 | -
_RXN0_745_Seum | Formate + ATP + PROTON cy -> CO2 + DATP + H2O | cytosol | - | EG11417 | -
_DADPKIN_RXN_Seum | DADP + ATP <-> DATP + ADP | cytosol | - | HS04463 or HS00300 or AT4G09320 or YKL067W or EG10650 | -
_BM_DNA_Seum | 9.84175e-06 DATP + 9.84175e-06 DTTP + 1.12544e-05 DCTP + 1.17544e-05 DGTP -> DNA | cytosol | - | - | -
_RXN0_746_Seum | Formate + GTP + PROTON cy -> DGTP + CO2 + H2O | cytosol | - | EG11417 | -
_DGDPKIN_RXN_Seum | DGDP + ATP <-> DGTP + ADP | cytosol | - | HS04463 or HS00300 or AT4G09320 or YKL067W or EG10650 or EG10032 | -
_MANNONOXIDOREDUCT_RXN_Seum | D-Fructuronate + Nicotinamide adenine dinucleotide - reduced + PROTON cy <-> D-Mannonate + Nicotinamide adenine dinucleotide | cytosol | - | G-15947 or EG20248 | -
_MANNONDEHYDRAT_RXN_Seum | D-Mannonate -> H2O + 2-Dehydro-3-deoxy-D-gluconate | cytosol | - | G-15948 or EG11066 | -
_RXN_14910_Seum | 3-{3-[(2R,3S,4R,5R)-5-(6-amino-9H-purin-9-yl)-3,4-dihydroxytetrahydrofuran-2-yl]propanoyl}benzoic acid + H2O + PROTON cy -> Futalosine + Ammonia | cytosol | - | G-17733 | -
_RXN_9780_Seum | Futalosine + H2O -> De-hypoxanthine futalosine + Hypoxanthine | cytosol | - | G-10895 | -
_5412_RXN_Seum | PROTON cy + Precorrin 8 <-> Hydrogenobyrinate | cytosol | - | G-490 | -
_13154_RXN_Seum | Precorrin 6A + Nicotinamide adenine dinucleotide phosphate - reduced + PROTON cy <-> Precorrin 6B + Nicotinamide adenine dinucleotide phosphate | cytosol | - | G-488 | -